Pathway: Biosynthesis of cofactors - Rickettsia philipii
KEGG pathway rph01240
Organism: Rickettsia philipii (Prokaryotes > Bacteria > Alphaproteobacteria > Rickettsia)
Projected from a reference pathway through KEGG orthologs, so not all of it need apply to this organism.
Class: Pathway map

[Pyrimidine ribonucleotide biosynthesis, UMP => UDP/UTP,CDP/CTP (module M00052, complete in this genome)]
1. UMP <=> UDP. ATP + UMP <=> ADP + UDP (R00158, EC 2.7.4.22). Catalysed by uridylate kinase: pyrH (RSA_01065).
2. UDP <=> UTP. ATP + UDP <=> ADP + UTP (R00156, EC 2.7.4.6). Catalysed by nucleoside-diphosphate kinase: ndk (RSA_00470).
3. UTP => CTP. ATP + UTP + Ammonia <=> ADP + Orthophosphate + CTP (R00571, EC 6.3.4.2). Catalysed by CTP synthase: pyrG (RSA_02910). Alternatively: ATP + UTP + L-Glutamine + H2O <=> ADP + Orthophosphate + CTP + L-Glutamate (R00573, EC 6.3.4.2). Catalysed by CTP synthase: pyrG.
4. CTP <=> CDP. ATP + CDP <=> ADP + CTP (R00570, EC 2.7.4.6). Catalysed by nucleoside-diphosphate kinase: ndk.

[Lipoic acid biosynthesis, plants and bacteria, octanoyl-ACP => dihydrolipoyl-E2/H (module M00881, complete in this genome)]
1. Octanoyl-[acp] => [Lipoyl-carrier protein E2]-N6-octanoyl-L-lysine. Octanoyl-[acp] + Lipoyl-carrier protein E2 <=> [Lipoyl-carrier protein E2]-N6-octanoyl-L-lysine + Acyl-carrier protein (R12427, EC 2.3.1.181). Catalysed by lipoyl(octanoyl) transferase: RSA_07490.
2. [Lipoyl-carrier protein E2]-N6-octanoyl-L-lysine => Enzyme N6-(dihydrolipoyl)lysine. [Lipoyl-carrier protein E2]-N6-octanoyl-L-lysine + [Fe-S] cluster scaffold protein carrying a [4Fe-4S]2+ cluster + 2 S-Adenosyl-L-methionine + 2 Reduced [2Fe-2S] ferredoxin + 8 H+ <=> Enzyme N6-(dihydrolipoyl)lysine + [Fe-S] cluster scaffold protein + 2 Hydrogen sulfide + 4 Fe2+ + 2 L-Methionine + 2 5'-Deoxyadenosine + 2 Oxidized [2Fe-2S] ferredoxin (R12423, EC 2.8.1.8). Catalysed by lipoyl synthase: RSA_06340.
3. From the substrate of step 1: Octanoyl-[acp] => [Glycine cleavage system H]-N6-octanoyl-L-lysine. Octanoyl-[acp] + Glycine cleavage system H <=> [Glycine cleavage system H]-N6-octanoyl-L-lysine + Acyl-carrier protein (R12428, EC 2.3.1.181). Catalysed by lipoyl(octanoyl) transferase: RSA_07490.
4. [Glycine cleavage system H]-N6-octanoyl-L-lysine => Dihydrolipoylprotein. [Glycine cleavage system H]-N6-octanoyl-L-lysine + [Fe-S] cluster scaffold protein carrying a [4Fe-4S]2+ cluster + 2 S-Adenosyl-L-methionine + 2 Reduced [2Fe-2S] ferredoxin + 8 H+ <=> Dihydrolipoylprotein + [Fe-S] cluster scaffold protein + 2 Hydrogen sulfide + 4 Fe2+ + 2 L-Methionine + 2 5'-Deoxyadenosine + 2 Oxidized [2Fe-2S] ferredoxin (R12424, EC 2.8.1.8). Catalysed by lipoyl synthase: RSA_06340.

[Pimeloyl-ACP biosynthesis, BioC-BioH pathway, malonyl-ACP => pimeloyl-ACP (module M00572, partly present)]
1. Malonyl-[acyl-carrier protein] => Malonyl-[acp] methyl ester. Reaction R09543. No gene is listed for this step.
2. Malonyl-[acp] methyl ester => 3-Ketoglutaryl-[acp] methyl ester. Malonyl-[acp] methyl ester + Malonyl-[acyl-carrier protein] <=> 3-Ketoglutaryl-[acp] methyl ester + CO2 + Acyl-carrier protein (R10115, EC 2.3.1.179). Catalysed by 3-oxoacyl-[acyl-carrier-protein] synthase II: RSA_06545.
3. 3-Ketoglutaryl-[acp] methyl ester => 3-Hydroxyglutaryl-[acp] methyl ester. 3-Ketoglutaryl-[acp] methyl ester + NADPH + H+ <=> 3-Hydroxyglutaryl-[acp] methyl ester + NADP+ (R10116, EC 1.1.1.100). Catalysed by 3-oxoacyl-[acyl-carrier protein] reductase: fabG (RSA_06535).
4. 3-Hydroxyglutaryl-[acp] methyl ester => Enoylglutaryl-[acp] methyl ester. 3-Hydroxyglutaryl-[acp] methyl ester <=> Enoylglutaryl-[acp] methyl ester + H2O (R10117, EC 4.2.1.59). Catalysed by 3-hydroxyacyl-[acyl-carrier-protein] dehydratase: fabZ (RSA_00040).
5. Enoylglutaryl-[acp] methyl ester => Glutaryl-[acp] methyl ester. Enoylglutaryl-[acp] methyl ester + NADPH + H+ <=> Glutaryl-[acp] methyl ester + NADP+ (R10118, EC 1.3.1.10). Catalysed by enoyl-[acyl-carrier protein] reductase I: RSA_02740.
6. Glutaryl-[acp] methyl ester => 3-Ketopimeloyl-[acp] methyl ester. Glutaryl-[acp] methyl ester + Malonyl-[acyl-carrier protein] <=> 3-Ketopimeloyl-[acp] methyl ester + CO2 + Acyl-carrier protein (R10119, EC 2.3.1.179). Catalysed by 3-oxoacyl-[acyl-carrier-protein] synthase II: RSA_06545.
7. 3-Ketopimeloyl-[acp] methyl ester => 3-Hydroxypimeloyl-[acp] methyl ester. 3-Ketopimeloyl-[acp] methyl ester + NADPH + H+ <=> 3-Hydroxypimeloyl-[acp] methyl ester + NADP+ (R10120, EC 1.1.1.100). Catalysed by 3-oxoacyl-[acyl-carrier protein] reductase: fabG.
8. 3-Hydroxypimeloyl-[acp] methyl ester => Enoylpimeloyl-[acp] methyl ester. 3-Hydroxypimeloyl-[acp] methyl ester <=> Enoylpimeloyl-[acp] methyl ester + H2O (R10121, EC 4.2.1.59). Catalysed by 3-hydroxyacyl-[acyl-carrier-protein] dehydratase: fabZ.
9. Enoylpimeloyl-[acp] methyl ester => Pimeloyl-[acyl-carrier protein] methyl ester. Enoylpimeloyl-[acp] methyl ester + NADPH + H+ <=> Pimeloyl-[acyl-carrier protein] methyl ester + NADP+ (R10122, EC 1.3.1.10). Catalysed by enoyl-[acyl-carrier protein] reductase I: RSA_02740.
10. Pimeloyl-[acyl-carrier protein] methyl ester => Pimeloyl-[acyl-carrier protein]. Reaction R09725. No gene is listed for this step.

[Ubiquinone biosynthesis, prokaryotes, chorismate (+ polyprenyl-PP) => ubiquinol (module M00117, partly present)]
1. Chorismate <=> 4-Hydroxybenzoate. Reaction R01302. No gene is listed for this step.
2. 4-Hydroxybenzoate + all-trans-Polyprenyl diphosphate => 4-Hydroxy-3-polyprenylbenzoate. all-trans-Polyprenyl diphosphate + 4-Hydroxybenzoate <=> 4-Hydroxy-3-polyprenylbenzoate + Diphosphate (R05000, EC 2.5.1.39). Catalysed by 4-hydroxybenzoate polyprenyltransferase: ubiA (RSA_05845).
3. 4-Hydroxy-3-polyprenylbenzoate => 2-Polyprenylphenol. 2-Polyprenylphenol + CO2 <=> 4-Hydroxy-3-polyprenylbenzoate (R04985, EC 4.1.1.98). Catalysed by 4-hydroxy-3-polyprenylbenzoate decarboxylase: RSA_07010; flavin prenyltransferase: RSA_04435.
4. 2-Polyprenylphenol => 2-Polyprenyl-6-hydroxyphenol. Reaction R08768. No gene is listed for this step.
5. 2-Polyprenyl-6-hydroxyphenol => 2-Polyprenyl-6-methoxyphenol. 2-Polyprenyl-6-hydroxyphenol + S-Adenosyl-L-methionine <=> 2-Polyprenyl-6-methoxyphenol + S-Adenosyl-L-homocysteine (R08769, EC 2.1.1.222). Catalysed by 2-polyprenyl-6-hydroxyphenyl methylase / 3-demethylubiquinone-9 3-methyltransferase: RSA_05325.
6. 2-Polyprenyl-6-methoxyphenol => 2-Methoxy-6-all-trans-polyprenyl-1,4-benzoquinol. 2-Polyprenyl-6-methoxyphenol + Oxygen <=> 2-Methoxy-6-all-trans-polyprenyl-1,4-benzoquinol + H2O (R12658, EC 1.14.13.-). Catalysed by 2-octaprenyl-6-methoxyphenol hydroxylase: RSA_04725.
7. 2-Methoxy-6-all-trans-polyprenyl-1,4-benzoquinol => 5-Methoxy-2-methyl-3-(all-trans-polyprenyl)benzene-1,4-diol. S-Adenosyl-L-methionine + 2-Methoxy-6-all-trans-polyprenyl-1,4-benzoquinol <=> S-Adenosyl-L-homocysteine + 5-Methoxy-2-methyl-3-(all-trans-polyprenyl)benzene-1,4-diol (R09737, EC 2.1.1.201). Catalysed by demethylmenaquinone methyltransferase / 2-methoxy-6-polyprenyl-1,4-benzoquinol methylase: ubiE (RSA_05755).
8. 5-Methoxy-2-methyl-3-(all-trans-polyprenyl)benzene-1,4-diol => 3-Demethylubiquinol. 5-Methoxy-2-methyl-3-(all-trans-polyprenyl)benzene-1,4-diol + Reduced acceptor + Oxygen <=> 3-Demethylubiquinol + Acceptor + H2O (R12067, EC 1.14.99.60). Catalysed by 3-demethoxyubiquinol 3-hydroxylase: RSA_01315.
9. 3-Demethylubiquinol => Ubiquinol. S-Adenosyl-L-methionine + 3-Demethylubiquinol <=> S-Adenosyl-L-homocysteine + Ubiquinol (R12657, EC 2.1.1.64). Catalysed by 2-polyprenyl-6-hydroxyphenyl methylase / 3-demethylubiquinone-9 3-methyltransferase: RSA_05325.

[Heme biosynthesis, plants and bacteria, glutamate => heme (module M00121, partly present)]
1. L-Glutamate => L-Glutamyl-tRNA(Glu). tRNA(Glu) + L-Glutamate + ATP <=> L-Glutamyl-tRNA(Glu) + Diphosphate + AMP (R05578, EC 6.1.1.17). Catalysed by glutamyl-tRNA synthetase: RSA_02475, gltX (RSA_05330).
2. L-Glutamyl-tRNA(Glu) => (S)-4-Amino-5-oxopentanoate. Reaction R04109. No gene is listed for this step.
3. (S)-4-Amino-5-oxopentanoate => 5-Aminolevulinate. Reaction R02272. No gene is listed for this step.
4. 5-Aminolevulinate => Porphobilinogen. 2 5-Aminolevulinate <=> Porphobilinogen + 2 H2O (R00036, EC 4.2.1.24). Catalysed by porphobilinogen synthase: RSA_04420.
5. Porphobilinogen => Hydroxymethylbilane. 4 Porphobilinogen + H2O <=> Hydroxymethylbilane + 4 Ammonia (R00084, EC 2.5.1.61). Catalysed by hydroxymethylbilane synthase: hemC (RSA_04205).
6. Hydroxymethylbilane => Uroporphyrinogen III. Reaction R03165. No gene is listed for this step.
7. Uroporphyrinogen III => Coproporphyrinogen III. Uroporphyrinogen III <=> Coproporphyrinogen III + 4 CO2 (R03197, EC 4.1.1.37). Catalysed by uroporphyrinogen decarboxylase: hemE (RSA_07560).
8. Coproporphyrinogen III => Protoporphyrinogen IX. Coproporphyrinogen III + Oxygen <=> Protoporphyrinogen IX + 2 CO2 + 2 H2O (R03220, EC 1.3.3.3). Catalysed by coproporphyrinogen III oxidase: RSA_07535.
9. Protoporphyrinogen IX => Protoporphyrin. Protoporphyrinogen IX + 3 Acceptor <=> Protoporphyrin + 3 Reduced acceptor (R12605, EC 1.3.99.-). Catalysed by protoporphyrinogen IX oxidase: RSA_07550.
10. Protoporphyrin => Heme. Protoporphyrin + Fe2+ <=> Heme + 2 H+ (R00310, EC 4.98.1.1). Catalysed by protoporphyrin/coproporphyrin ferrochelatase: hemH (RSA_07555).

[C1-unit interconversion, prokaryotes (module M00140, partly present)]
1. Tetrahydrofolate => 5,10-Methylenetetrahydrofolate. 5,10-Methylenetetrahydrofolate + Glycine + H2O <=> Tetrahydrofolate + L-Serine (R00945, EC 2.1.2.1). Catalysed by glycine hydroxymethyltransferase: glyA (RSA_06345).
2. 5,10-Methylenetetrahydrofolate <=> 5,10-Methenyltetrahydrofolate. 5,10-Methylenetetrahydrofolate + NADP+ <=> 5,10-Methenyltetrahydrofolate + NADPH (R01220, EC 1.5.1.5). Catalysed by methylenetetrahydrofolate dehydrogenase (NADP+) / methenyltetrahydrofolate cyclohydrolase: RSA_03545.
3. 5,10-Methenyltetrahydrofolate <=> 10-Formyltetrahydrofolate. 5,10-Methenyltetrahydrofolate + H2O <=> 10-Formyltetrahydrofolate + H+ (R01655, EC 3.5.4.9). Catalysed by methylenetetrahydrofolate dehydrogenase (NADP+) / methenyltetrahydrofolate cyclohydrolase: RSA_03545.
4. 10-Formyltetrahydrofolate => Tetrahydrofolate. Reaction R00943. No gene is listed for this step.

[Adenine ribonucleotide biosynthesis, IMP => ADP,ATP (module M00049, partly present)]
1. IMP => N6-(1,2-Dicarboxyethyl)-AMP. Reaction R01135. No gene is listed for this step.
2. N6-(1,2-Dicarboxyethyl)-AMP => AMP. Reaction R01083. No gene is listed for this step.
3. AMP => ADP. ATP + AMP <=> 2 ADP (R00127, EC 2.7.4.3). Catalysed by adenylate kinase: adk (RSA_05480).
4. ADP => ATP. ATP + NDP <=> ADP + Nucleoside triphosphate (R00331, EC 2.7.4.6). Catalysed by nucleoside-diphosphate kinase: ndk.

[Further reactions]
Demethylmenaquinol => Menaquinol. Demethylmenaquinol + S-Adenosyl-L-methionine <=> Menaquinol + S-Adenosyl-L-homocysteine (R09736, EC 2.1.1.163). Catalysed by demethylmenaquinone methyltransferase / 2-methoxy-6-polyprenyl-1,4-benzoquinol methylase: ubiE.
Coproporphyrin III => Fe-coproporphyrin III. Fe-coproporphyrin III + 2 H+ <=> Coproporphyrin III + Fe2+ (R11329, EC 4.99.1.9). Catalysed by protoporphyrin/coproporphyrin ferrochelatase: hemH.
Glycine => 5-Aminolevulinate. Succinyl-CoA + Glycine <=> 5-Aminolevulinate + CoA + CO2 (R00830, EC 2.3.1.37). Catalysed by 5-aminolevulinate synthase: RSA_07180.
Dihydropteroate => Dihydrofolate. ATP + Dihydropteroate + L-Glutamate <=> ADP + Orthophosphate + Dihydrofolate (R02237, EC 6.3.2.12, 6.3.2.17). Catalysed by dihydrofolate synthase / folylpolyglutamate synthase: RSA_03785.
Dihydrofolate <=> Tetrahydrofolate. Tetrahydrofolate + NAD+ <=> Dihydrofolate + NADH + H+ (R00936, EC 1.5.1.3). Catalysed by dihydrofolate reductase: RSA_00195.
Dihydrofolate <=> Tetrahydrofolate. Tetrahydrofolate + NADP+ <=> Dihydrofolate + NADPH + H+ (R00939, EC 1.5.1.3). Catalysed by dihydrofolate reductase: RSA_00195.
UDP-glucose => UDP-glucuronate. UDP-glucose + H2O + 2 NAD+ <=> UDP-glucuronate + 2 NADH + 2 H+ (R00286, EC 1.1.1.22). Catalysed by UDPglucose 6-dehydrogenase: RSA_06670.
L-Valine <=> 3-Methyl-2-oxobutanoic acid. L-Valine + 2-Oxoglutarate <=> 3-Methyl-2-oxobutanoic acid + L-Glutamate (R01214, EC 2.6.1.42). Catalysed by branched-chain amino acid aminotransferase: RSA_03290.
Dephospho-CoA => CoA. ATP + Dephospho-CoA <=> ADP + CoA (R00130, EC 2.7.1.24). Catalysed by dephospho-CoA kinase: coaE (RSA_06185).
Heme => Heme O. Heme + H2O + trans,trans-Farnesyl diphosphate <=> Heme O + Diphosphate (R07411, EC 2.5.1.141). Catalysed by heme o synthase: RSA_02595.
Heme O => Heme A. Heme O + H2O + 2 Acceptor <=> Heme A + 2 Reduced acceptor (R07412, EC 1.17.99.9). Catalysed by heme a synthase: RSA_01895.
GTP => 7,8-Dihydroneopterin 3'-triphosphate. GTP + H2O <=> 7,8-Dihydroneopterin 3'-triphosphate + Formate (R00424, EC 3.5.4.16). Catalysed by GTP cyclohydrolase IA: folE (RSA_02935).
7,8-Dihydroneopterin 3'-triphosphate => 6-Pyruvoyltetrahydropterin. 7,8-Dihydroneopterin 3'-triphosphate <=> 6-Pyruvoyltetrahydropterin + Triphosphate (R04286, EC 4.2.3.12). Catalysed by 6-pyruvoyltetrahydropterin/6-carboxytetrahydropterin synthase: RSA_01235.
NAD+ => NADP+. ATP + NAD+ <=> ADP + NADP+ (R00104, EC 2.7.1.23). Catalysed by NAD+ kinase: ppnK (RSA_03405).
Dihydrofolate <=> Folate. Dihydrofolate + NAD+ <=> Folate + NADH + H+ (R02235, EC 1.5.1.3). Catalysed by dihydrofolate reductase: RSA_00195.
Folate => Tetrahydrofolate. Tetrahydrofolate + 2 NAD+ <=> Folate + 2 NADH + 2 H+ (R00937, EC 1.5.1.3). Catalysed by dihydrofolate reductase: RSA_00195.
Tetrahydrofolate <=> THF-L-glutamate. ATP + Tetrahydrofolate + L-Glutamate <=> ADP + Orthophosphate + THF-L-glutamate (R00942, EC 6.3.2.17). Catalysed by dihydrofolate synthase / folylpolyglutamate synthase: RSA_03785.
Folate => Tetrahydrofolate. Tetrahydrofolate + 2 NADP+ <=> Folate + 2 NADPH + 2 H+ (R00940, EC 1.5.1.3). Catalysed by dihydrofolate reductase: RSA_00195.
Dihydrofolate <=> Folate. Dihydrofolate + NADP+ <=> Folate + NADPH + H+ (R02236, EC 1.5.1.3). Catalysed by dihydrofolate reductase: RSA_00195.
Enzyme N6-(dihydrolipoyl)lysine <=> Enzyme N6-(lipoyl)lysine. Enzyme N6-(dihydrolipoyl)lysine + NAD+ <=> Enzyme N6-(lipoyl)lysine + NADH + H+ (R07618, EC 1.8.1.4). Catalysed by dihydrolipoyl dehydrogenase: RSA_04265, RSA_06810.
L-Cysteine => [Enzyme]-S-sulfanylcysteine. [Enzyme]-cysteine + L-Cysteine <=> [Enzyme]-S-sulfanylcysteine + L-Alanine (R07460, EC 2.8.1.7). Catalysed by cysteine desulfurase: RSA_04060, RSA_04065.
7,8-Dihydrobiopterin => Tetrahydrobiopterin. Tetrahydrobiopterin + NADP+ <=> 7,8-Dihydrobiopterin + NADPH + H+ (R11765, EC 1.5.1.3). Catalysed by dihydrofolate reductase: RSA_00195.
THF-polyglutamate <=> THF-polyglutamate. ATP + THF-polyglutamate(n) + L-Glutamate <=> ADP + Orthophosphate + THF-polyglutamate(n+1) (R04241, EC 6.3.2.17). Catalysed by dihydrofolate synthase / folylpolyglutamate synthase: RSA_03785.

[Modules complete in this genome]
Pyrimidine ribonucleotide biosynthesis, UMP => UDP/UTP,CDP/CTP (M00052)
Lipoic acid biosynthesis, plants and bacteria, octanoyl-ACP => dihydrolipoyl-E2/H (M00881)
